Carbapenem biosynthesis - Haemophilus influenzae 86-028NP (nontypeable)
KEGG pathway hit00332
Organism: Haemophilus influenzae 86-028NP (nontypeable) (Prokaryotes > Bacteria > other Gammaproteobacteria > Haemophilus)
The steps and any description are KEGG's general ones. This genome's genes are matched to them by orthology.
Class: Metabolism > Biosynthesis of other secondary metabolites

## Reactions
- L-Glutamate => L-Glutamyl 5-phosphate. ATP + L-Glutamate <=> ADP + L-Glutamyl 5-phosphate (R00239, EC 2.7.2.11). Catalysed by glutamate 5-kinase: proB (NTHI1066).
- L-Glutamyl 5-phosphate => L-Glutamate 5-semialdehyde. L-Glutamate 5-semialdehyde + Orthophosphate + NADP+ <=> L-Glutamyl 5-phosphate + NADPH + H+ (R03313, EC 1.2.1.41). Catalysed by glutamate-5-semialdehyde dehydrogenase: proA (NTHI1926).
